One subsystem of Lreu_LR1 (Lactobacillus_reuteri_MM41A_GEM), a genome-scale metabolic model of Limosilactobacillus reuteri: 19 reactions and 24 genes.
The model file names no subsystems; reactions are grouped by the subsystem or pathway that their identifiers have in BiGG, VMH, KEGG or MetaCyc, so a group may be only a fragment of its pathway.

- L-Alanine + ATP + TRNA(Ala) -> L-Alanyl-tRNA(Ala) + AMP + H+ + Diphosphate in the cytosol. Alanyl tRNA synthetase (EC 6.1.1.7), encoded by DKZ20_04715.
- L-Arginine + ATP + TRNA(Arg) -> AMP + L-Arginyl-tRNA(Arg) + H+ + Diphosphate in the cytosol. Arginyl tRNA synthetase (EC 6.1.1.19), encoded by DKZ20_07745.
- L-Asparagine + ATP + TRNA Asn C10H17O10PR2 -> AMP + L-Asparaginyl-tRNA(Asn) + H+ + Diphosphate in the cytosol. Asparaginyl tRNA synthetase (EC 6.1.1.22), encoded by DKZ20_08790 or lp_0956_missing.
- L-Aspartate + ATP + TRNA(Asp) -> AMP + L-Aspartyl-tRNA(Asp) + H+ + Diphosphate in the cytosol. Aspartyl tRNA synthetase (EC 6.1.1.12, 6.1.1.23), encoded by DKZ20_06680.
- ATP + L-Cysteine + TRNA(Cys) -> AMP + L-Cysteinyl-tRNA(Cys) + H+ + Diphosphate in the cytosol. Cysteinyl tRNA synthetase (EC 6.1.1.15, 6.1.1.16), encoded by DKZ20_04125.
- ATP + Glycine + TRNA(Gly) -> AMP + Glycyl-tRNA(Gly) + H+ + Diphosphate in the cytosol. Glycyl tRNA synthetase (EC 6.1.1.14), encoded by DKZ20_06760 and DKZ20_06755.
- ATP + L-Histidine + TRNA(His) -> AMP + H+ + L-Histidyl-tRNA(His) + Diphosphate in the cytosol. Histidyl tRNA synthetase (EC 6.1.1.21), encoded by lp_2561_missing or DKZ20_07155.
- ATP + L-Isoleucine + TRNA(Ile) -> AMP + H+ + L-Isoleucyl-tRNA(Ile) + Diphosphate in the cytosol. Isoleucyl tRNA synthetase (EC 6.1.1.5), encoded by DKZ20_02090.
- ATP + L-Leucine + TRNA(Leu) -> AMP + H+ + L-Leucyl-tRNA(Leu) + Diphosphate in the cytosol. Leucyl tRNA synthetase (EC 6.1.1.4), encoded by DKZ20_08610.
- ATP + L-Lysine + TRNA(Lys) -> AMP + H+ + L-Lysine-tRNA (Lys) + Diphosphate in the cytosol. Lysyl tRNA synthetase (EC 6.1.1.6), encoded by DKZ20_09395.
- ATP + L-Methionine + TRNA(Met) -> AMP + H+ + L-Methionyl-tRNA (Met) + Diphosphate in the cytosol. Methionyl tRNA synthetase (EC 6.1.1.10), encoded by DKZ20_06525.
- 10-Formyltetrahydrofolate + L-Methionyl-tRNA (Met) -> N-Formylmethionyl-tRNA + 5,6,7,8-Tetrahydrofolate in the cytosol. Methionyl tRNA formyltransferase (EC 2.1.2.9), encoded by DKZ20_07505. KEGG R03940; MetaNetX MNXR99604.
- ATP + L-Phenylalanine + TRNA(Phe) -> AMP + H+ + L-Phenylalanyl-tRNA(Phe) + Diphosphate in the cytosol. Phenylalanyl tRNA synthetase (EC 6.1.1.20), encoded by DKZ20_03395 and DKZ20_03390.
- ATP + L-Proline + TRNA(Pro) -> AMP + H+ + Diphosphate + L-Prolyl-tRNA(Pro) in the cytosol. Prolyl tRNA synthetase (EC 6.1.1.15), encoded by DKZ20_08000.
- ATP + L-Serine + TRNA(Ser) -> AMP + H+ + Diphosphate + L-Seryl-tRNA(Ser) in the cytosol. Seryl tRNA synthetase (EC 6.1.1.11), encoded by DKZ20_11350 or lp_0501_missing.
- ATP + L-Threonine + TRNA(Thr) -> AMP + H+ + Diphosphate + L-Threonyl-tRNA(Thr) in the cytosol. Threonyl tRNA synthetase (EC 6.1.1.3), encoded by DKZ20_07230.
- ATP + TRNA(Trp) + L-Tryptophan -> AMP + H+ + Diphosphate + L-Tryptophanyl-tRNA(Trp) in the cytosol. Tryptophanyl tRNA synthetase (EC 6.1.1.2), encoded by DKZ20_06495.
- ATP + TRNA(Tyr) + L-Tyrosine -> AMP + H+ + Diphosphate + L-Tyrosyl-tRNA(Tyr) in the cytosol. Tyrosyl tRNA synthetase (EC 6.1.1.1), encoded by DKZ20_06265.
- ATP + TRNA(Val) + L-Valine -> AMP + H+ + Diphosphate + L-Valyl-tRNA(Val) in the cytosol. Valyl tRNA synthetase (EC 6.1.1.9), encoded by DKZ20_10760.

Genes: DKZ20_04715, DKZ20_07745, DKZ20_08790, lp_0956_missing, DKZ20_06680, DKZ20_04125, DKZ20_07505, DKZ20_06760, DKZ20_06755, lp_2561_missing, DKZ20_07155, DKZ20_02090, DKZ20_08610, DKZ20_09395, DKZ20_06525, DKZ20_03395, DKZ20_03390, DKZ20_08000, DKZ20_11350, lp_0501_missing, DKZ20_07230, DKZ20_06495, DKZ20_06265, DKZ20_10760

Subsystem: tRNA charging